Pathway: Cysteine and methionine metabolism - Staphylococcus aureus subsp. aureus Mu3 (MRSA/hetero-VISA)
KEGG pathway saw00270
Organism: Staphylococcus aureus subsp. aureus Mu3 (MRSA/hetero-VISA) (Prokaryotes > Bacteria > Bacilli > Staphylococcus)
Projected from a reference pathway through KEGG orthologs, so not all of it need apply to this organism.
Class: Metabolism > Amino acid metabolism

Cysteine and methionine are sulfur-containing amino acids. Cysteine is synthesized from serine through different pathways in different organism groups. In bacteria and plants, cysteine is converted from serine (via acetylserine) by transfer of hydrogen sulfide. In animals, methionine-derived homocysteine is used as sulfur source and its condensation product with serine (cystathionine) is converted to cysteine. Cysteine is metabolized to pyruvate in multiple routes. Methionine is an essential amino acid, which animals cannot synthesize. In bacteria and plants, methionine is synthesized from aspartate. S-Adenosylmethionine (SAM), synthesized from methionine and ATP, is a methyl group donor in many important transfer reactions including DNA methylation for regulation of gene expression. SAM may also be used to regenerate methionine in the methionine salvage pathway.

## Methionine biosynthesis, aspartate => homoserine => methionine (module M00017, complete in this genome)
1) L-Aspartate => 4-Phospho-L-aspartate. ATP + L-Aspartate <=> ADP + 4-Phospho-L-aspartate (R00480, EC 2.7.2.4). Catalysed by aspartate kinase: SAHV_1316, lysC (SAHV_1381).
2) 4-Phospho-L-aspartate => L-Aspartate 4-semialdehyde. L-Aspartate 4-semialdehyde + Orthophosphate + NADP+ <=> 4-Phospho-L-aspartate + NADPH + H+ (R02291, EC 1.2.1.11). Catalysed by aspartate-semialdehyde dehydrogenase: asd (SAHV_1382).
3) L-Aspartate 4-semialdehyde <=> L-Homoserine. L-Homoserine + NAD+ <=> L-Aspartate 4-semialdehyde + NADH + H+ (R01773, EC 1.1.1.3). Catalysed by homoserine dehydrogenase: dhoM (SAHV_1317). Alternatively: L-Homoserine + NADP+ <=> L-Aspartate 4-semialdehyde + NADPH + H+ (R01775, EC 1.1.1.3). Catalysed by homoserine dehydrogenase: dhoM.
4) L-Homoserine <=> O-Succinyl-L-homoserine. Succinyl-CoA + L-Homoserine <=> CoA + O-Succinyl-L-homoserine (R01777, EC 2.3.1.46). Catalysed by homoserine O-acetyltransferase/O-succinyltransferase: SAHV_0012.
5) O-Succinyl-L-homoserine => L-Cystathionine. O-Succinyl-L-homoserine + L-Cysteine <=> L-Cystathionine + Succinate (R03260, EC 2.5.1.48). Catalysed by cystathionine gamma-synthase: SAHV_0356.
6) From the product of step 3: L-Homoserine => O-Phospho-L-homoserine. ATP + L-Homoserine <=> ADP + O-Phospho-L-homoserine (R01771, EC 2.7.1.39). Catalysed by homoserine kinase: thrB (SAHV_1319).
7) O-Phospho-L-homoserine => L-Cystathionine. Reaction R13363. No gene is listed for this step.
8) L-Cystathionine => L-Homocysteine. L-Cystathionine + H2O <=> L-Homocysteine + Ammonia + Pyruvate (R01286, EC 4.4.1.13). Catalysed by cysteine-S-conjugate beta-lyase: SAHV_0355.
9) L-Homocysteine => L-Methionine. 5-Methyltetrahydrofolate + L-Homocysteine <=> Tetrahydrofolate + L-Methionine (R00946, EC 2.1.1.13). Catalysed by methionine synthase / methylenetetrahydrofolate reductase (NADH): SAHV_0354. Alternatively: 5-Methyltetrahydropteroyltri-L-glutamate + L-Homocysteine <=> Tetrahydropteroyltri-L-glutamate + L-Methionine (R04405, EC 2.1.1.14). Catalysed by 5-methyltetrahydropteroyltriglutamate--homocysteine methyltransferase: metE (SAHV_0353).

## Cysteine biosynthesis, serine => cysteine (module M00021, complete in this genome)
1) L-Serine <=> O-Acetyl-L-serine. L-Serine + Acetyl-CoA <=> O-Acetyl-L-serine + CoA (R00586, EC 2.3.1.30). Catalysed by serine O-acetyltransferase: cysE (SAHV_0526).
2) O-Acetyl-L-serine + Hydrogen sulfide => L-Cysteine. O-Acetyl-L-serine + Hydrogen sulfide <=> L-Cysteine + Acetate (R00897, EC 2.5.1.47). Catalysed by cysteine synthase: cysK (SAHV_0510).

## Cysteine biosynthesis, methionine => cysteine (module M00609, partly present)
1) L-Methionine => S-Adenosyl-L-methionine. Orthophosphate + Diphosphate + S-Adenosyl-L-methionine <=> ATP + L-Methionine + H2O (R00177, EC 2.5.1.6). Catalysed by S-adenosylmethionine synthetase: metK (SAHV_1775).
2) S-Adenosyl-L-methionine => S-Adenosyl-L-homocysteine. Reaction R10404. No gene is listed for this step.
3) S-Adenosyl-L-homocysteine => S-Ribosyl-L-homocysteine. S-Adenosyl-L-homocysteine + H2O <=> S-Ribosyl-L-homocysteine + Adenine (R00194, EC 3.2.2.9). Catalysed by adenosylhomocysteine nucleosidase: pfs (SAHV_1586).
4) S-Ribosyl-L-homocysteine => L-Homocysteine. S-Ribosyl-L-homocysteine <=> (S)-4,5-Dihydroxypentane-2,3-dione + L-Homocysteine (R01291, EC 4.4.1.21). Catalysed by S-ribosylhomocysteine lyase: luxS (SAHV_2118).
5) L-Homocysteine => L-Cystathionine. O-Acetyl-L-serine + L-Homocysteine <=> L-Cystathionine + Acetate (R10305, EC 2.5.1.134). Catalysed by cystathionine beta-synthase (O-acetyl-L-serine): cysM (SAHV_0457).
6) L-Cystathionine <=> L-Cysteine. L-Cystathionine + H2O <=> L-Cysteine + Ammonia + 2-Oxobutanoate (R01001, EC 4.4.1.1). Catalysed by cystathionine gamma-lyase / homocysteine desulfhydrase: yrhB (SAHV_0458).

## Further reactions
  5'-Methylthioadenosine => 5-Methylthio-D-ribose. 5'-Methylthioadenosine + H2O <=> Adenine + 5-Methylthio-D-ribose (R01401, EC 3.2.2.9). Catalysed by adenosylhomocysteine nucleosidase: pfs.
  5'-Methylthioadenosine => S-Methyl-5-thio-D-ribose 1-phosphate. 5'-Methylthioadenosine + Orthophosphate <=> Adenine + S-Methyl-5-thio-D-ribose 1-phosphate (R01402, EC 2.4.2.28). Catalysed by purine-nucleoside/S-methyl-5'-thioadenosine phosphorylase / adenosine deaminase: SAHV_1177.
  4-Methylthio-2-oxobutanoic acid <=> L-Methionine. L-Glutamine + 4-Methylthio-2-oxobutanoic acid <=> 2-Oxoglutaramate + L-Methionine (R12507, EC 2.6.1.117). Catalysed by L-glutamine---4-(methylsulfanyl)-2-oxobutanoate aminotransferase: SAHV_2544.
  L-Homoserine => O-Acetyl-L-homoserine. Acetyl-CoA + L-Homoserine <=> CoA + O-Acetyl-L-homoserine (R01776, EC 2.3.1.31). Catalysed by homoserine O-acetyltransferase/O-succinyltransferase: SAHV_0012.
  O-Acetyl-L-homoserine => L-Homocysteine. O-Acetyl-L-homoserine + Thiosulfate + Thioredoxin + H+ <=> L-Homocysteine + Sulfite + Thioredoxin disulfide + Acetate (R02026). Catalysed by cystathionine gamma-synthase: SAHV_0356.
  O-Acetyl-L-homoserine => L-Cystathionine. O-Acetyl-L-homoserine + L-Cysteine <=> L-Cystathionine + Acetate (R03217, EC 2.5.1.48). Catalysed by cystathionine gamma-synthase: SAHV_0356.
  O-Succinyl-L-homoserine => 2-Oxobutanoate. O-Succinyl-L-homoserine + H2O <=> 2-Oxobutanoate + Succinate + Ammonia (R00999, EC 2.5.1.48). Catalysed by cystathionine gamma-synthase: SAHV_0356.
  2-Oxobutanoate <=> (S)-2-Aminobutanoate. (S)-2-Aminobutanoate + 2-Oxoglutarate <=> 2-Oxobutanoate + L-Glutamate (R10991, EC 2.6.1.42). Catalysed by branched-chain amino acid aminotransferase: ilvE (SAHV_0552).
  O-Succinyl-L-homoserine => L-Homocysteine. O-Succinyl-L-homoserine + Hydrogen sulfide <=> L-Homocysteine + Succinate (R01288, EC 2.5.1.48). Catalysed by cystathionine gamma-synthase: SAHV_0356.
  L-Cysteine <=> Pyruvate. L-Cysteine + H2O <=> Hydrogen sulfide + Pyruvate + Ammonia (R00782, EC 4.4.1.1, 4.4.1.13). Catalysed by cysteine-S-conjugate beta-lyase: SAHV_0355; cystathionine gamma-lyase / homocysteine desulfhydrase: yrhB.
  Mercaptopyruvate => 3-Mercaptolactate. 3-Mercaptolactate + NAD+ <=> Mercaptopyruvate + NADH + H+ (R03104, EC 1.1.1.27). Catalysed by L-lactate dehydrogenase: SAHV_2586, lctE (SAHV_0240).
  L-Cystine => Thiocysteine. L-Cystine + H2O <=> Pyruvate + Ammonia + Thiocysteine (R02408, EC 4.4.1.1, 4.4.1.13). Catalysed by cysteine-S-conjugate beta-lyase: SAHV_0355; cystathionine gamma-lyase / homocysteine desulfhydrase: yrhB.
  L-Serine => Dehydroalanine. L-Serine <=> Dehydroalanine + H2O (R00590, EC 4.3.1.17). Catalysed by L-serine dehydratase: SAHV_2514, SAHV_2515.
  3-Phosphonooxypyruvate <=> 3-Phospho-D-glycerate. 3-Phospho-D-glycerate + NAD+ <=> 3-Phosphonooxypyruvate + NADH + H+ (R01513, EC 1.1.1.95). Catalysed by D-3-phosphoglycerate dehydrogenase / 2-oxoglutarate reductase: serA (SAHV_1710).
  O-Phospho-L-serine => L-Cysteine. O-Phospho-L-serine + Hydrogen sulfide <=> L-Cysteine + Orthophosphate (R07274, EC 2.5.1.47). Catalysed by cysteine synthase: cysK.
  L-Methionine S-oxide => L-Methionine. L-Methionine + Thioredoxin disulfide + H2O <=> L-Methionine S-oxide + Thioredoxin (R02025, EC 1.8.4.14). Catalysed by L-methionine (R)-S-oxide reductase: SAHV_1704.

## Modules complete in this genome
  Cysteine biosynthesis, serine => cysteine (M00021)
  Methionine biosynthesis, aspartate => homoserine => methionine (M00017)
